Galactose metabolism in Mycoplasma mycoides subsp. mycoides SC (strain PG1)
Subsystem of Path2Models BMID000000140982, a genome-scale metabolic model of Mycoplasma mycoides subsp. mycoides SC (strain PG1). It holds 9 reactions and 9 genes.
The model assigns no subsystems; reactions are grouped by the KEGG pathway of their KEGG reaction, so a group may be only a fragment of its pathway. Arrows are two-way because the pipeline did not curate directions.

- H(+) + alpha-D-glucose 6-phosphate(2-) + ADP <-> ATP + alpha-D-glucose in the intracellular. ATP:alpha-D-glucose 6-phosphotransferase (EC 2.7.1.1, 2.7.1.2), encoded by MSC_0863 or MSC_0875.
- H2O + alpha-D-glucose 6-phosphate(2-) <-> phosphate + alpha-D-glucose in the intracellular. alpha-D-Glucose 6-phosphate phosphohydrolase (EC 3.1.3.9), encoded by MSC_0863 or MSC_0875.
- H(+) + diphosphate(3-) + UDP-D-glucose(2-) <-> H(+) + UTP (3-) + alpha-D-glucose 1-phosphate(2-) in the intracellular. UTP:alpha-D-glucose-1-phosphate uridylyltransferase (EC 2.7.7.9), encoded by MSC_0110 or MSC_0990.
- 2 H(+) + D-tagatose 1,6-bisphosphate + UDP <-> UTP (3-) + D-tagatofuranose 6-phosphate(2-) in the intracellular. UTP:D-Tagatose 6-phosphate 1-phosphotransferase (EC 2.7.1.11), encoded by MSC_0260.
- H(+) + D-tagatose 1,6-bisphosphate + ADP <-> ATP + D-tagatofuranose 6-phosphate(2-) in the intracellular. ATP:D-tagatose-6-phosphate 1-phosphotransferase (EC 2.7.1.11, 2.7.1.144, 2.7.1.145, 2.7.1.56), encoded by MSC_0260.
- 2 H(+) + D-tagatose 1,6-bisphosphate + CDP <-> CTP(3-) + D-tagatofuranose 6-phosphate(2-) in the intracellular. CTP:D-Tagatose 6-phosphate 1-phosphotransferase (EC 2.7.1.11), encoded by MSC_0260.
- 2 H(+) + D-tagatose 1,6-bisphosphate + IDP <-> ITP(3-) + D-tagatofuranose 6-phosphate(2-) in the intracellular. ITP:D-Tagatose 6-phosphate 1-phosphotransferase (EC 2.7.1.11), encoded by MSC_0260.
- D-tagatose 1,6-bisphosphate <-> D-glyceraldehyde 3-phosphate + glycerone phosphate in the intracellular. D-tagatose 1,6-bisphosphate D-glyceraldehyde-3-phosphate-lyase (glycerone-phosphate-forming) (EC 4.1.2.40), encoded by MSC_0644.
- UDP-D-glucose(2-) <-> UDP-alpha-D-galactose in the intracellular. UDP-glucose 4-epimerase (EC 5.1.3.2), encoded by MSC_0971 or MSC_0978 or MSC_0985.

Genes: MSC_0863, MSC_0875, MSC_0110, MSC_0990, MSC_0260, MSC_0644, MSC_0971, MSC_0978, MSC_0985